Cardiolipin Biosynthesis CL(18:4(6Z,9Z,12Z,15Z)/18:0/20:2(11Z,14Z)/14:0) (SMP0660116)

Organism: Rattus norvegicus
Category: Metabolite Pathway / Metabolic
Propagated by homology from SMP0219532

Description:
Cardiolipin (CL) is an important component of the inner mitochondrial membrane where it constitutes about 20% of the total lipid composition. It is essential for the optimal function of numerous enzymes that are involved in mitochondrial energy metabolism (Wikipedia). Cardiolipin biosynthesis occurs mainly in the mitochondria, but there also exists an alternative synthesis route for CDP-diacylglycerol that takes place in the endoplasmic reticulum. This second route may supplement this pathway. All membrane-localized enzymes are coloured dark green in the image. First, dihydroxyacetone phosphate (or glycerone phosphate) from glycolysis is used by the cytosolic enzyme glycerol-3-phosphate dehydrogenase [NAD(+)] to synthesize sn-glycerol 3-phosphate. Second, the mitochondrial outer membrane enzyme glycerol-3-phosphate acyltransferase esterifies an acyl-group to the sn-1 position of sn-glycerol 3-phosphate to form 1-acyl-sn-glycerol 3-phosphate (lysophosphatidic acid or LPA). Third, the enzyme 1-acyl-sn-glycerol-3-phosphate acyltransferase converts LPA into phosphatidic acid (PA or 1,2-diacyl-sn-glycerol 3-phosphate) by esterifying an acyl-group to the sn-2 position of the glycerol backbone. PA is then transferred to the inner mitochondrial membrane to continue cardiolipin synthesis. Fourth, magnesium-dependent phosphatidate cytidylyltransferase catalyzes the conversion of PA into CDP-diacylglycerol. Fifth, CDP-diacylglycerol--glycerol-3-phosphate 3-phosphatidyltransferase synthesizes phosphatidylglycerophosphate (PGP). Sixth, phosphatidylglycerophosphatase and protein-tyrosine phosphatase dephosphorylates PGP to form phosphatidylglycerol (PG). Last, cardiolipin synthase catalyzes the synthesis of cardiolipin by transferring a phosphatidyl group from a second CDP-diacylglycerol to PG. It requires a divalent metal cation cofactor.

References:
PMID 15057822, PMID 22673903, PMID 15489334, PMID 15632090